Pathway: Folate transport and metabolism - Bartonella sp. A1379B
KEGG pathway bara04981
Organism: Bartonella sp. A1379B (Prokaryotes > Bacteria > Alphaproteobacteria > Bartonella)
Derived from the reference map by orthology, which does not show that the pathway is active here.
Class: Organismal Systems > Digestive system

Genes:
  BA1379B_010630: 5-formyltetrahydrofolate cyclo-ligase [K01934; EC 6.3.3.2]
  BA1379B_003040: dihydrofolate reductase [K00287; EC 1.5.1.3]
  BA1379B_004460: serine hydroxymethyltransferase [K00600; EC 2.1.2.1]
  BA1379B_003030: thymidylate synthase [K00560; EC 2.1.1.45]
